180_genome (pavan-kumar-s/community_modelling): NAD biosynthesis from 2-amino-3-carboxymuconate semialdehyde
Organism: an organism or community that the file does not name
4 reactions and 2 genes.

1. ATP:nicotinamide-nucleotide adenylyltransferase (rxn00105_c0), EC 2.7.7.18
   ATP + Nicotinamide ribonucleotide <-> PPi + NAD  (cytosol)
   Genes: NODE_1_1567799_1567203
   KEGG R00137; MetaNetX MNXR95841

2. ATP:nicotinamide-nucleotide adenylyltransferase (rxn02155_c0), EC 2.7.7.18
   ATP + Nicotinate ribonucleotide <-> PPi + Deamido-NAD  (cytosol)
   Genes: NODE_1_1567799_1567203
   KEGG R03005; MetaNetX MNXR101978

3. deamido-NAD+:ammonia ligase (AMP-forming) (rxn00138_c0), EC 6.3.5.1
   NH3 + ATP + Deamido-NAD -> PPi + 2 H+ + NAD + AMP  (cytosol)
   Genes: NODE_1_1292021_1293946
   KEGG R00189; MetaNetX MNXR101897

4. Deamido-NAD+:L-glutamine amido-ligase (AMP-forming) (rxn00190_c0), EC 6.3.5.1
   H2O + ATP + L-Glutamine + Deamido-NAD -> PPi + 2 H+ + NAD + L-Glutamate + AMP  (cytosol)
   Genes: NODE_1_1292021_1293946
   KEGG R00257; MetaNetX MNXR97678